One subsystem of AGORA2 Streptococcus pneumoniae 2070109, a genome-scale metabolic model of Streptococcus pneumoniae 2070109, version 2.01: 7 reactions and 6 genes.

1. 5aizc decarboxylase, EC 4.1.1.21
   5-amino-1-(5-phospho-D-ribosyl)imidazole-4-carboxylate + H+ -> 5-amino-1-(5-phospho-D-ribosyl)imidazole + CO2  (cytosol)
   Genes: (AMCSP04_RS03405 and AMCSP04_RS03410) or AMCSP04_RS03410 or AMCSP04_RS03405
   MetaNetX MNXR81638

2. Purine-Nucleoside Phosphorylase (Deoxyadenosine), EC 2.4.2.1
   2-deoxyadenosine + phosphate <-> 2-Deoxy-D-ribose 1-phosphate + Adenine  (cytosol)
   Genes: AMCSP04_RS06850 or AMCSP04_RS06860
   Rhea 27745; KEGG R02557; MetaNetX MNXR103344

3. Purine-Nucleoside Phosphorylase (Deoxyguanosine), EC 2.4.2.1, 2.4.2.4
   Deoxyguanosine + phosphate <-> 2-Deoxy-D-ribose 1-phosphate + Guanine  (cytosol)
   Genes: AMCSP04_RS06860 or AMCSP04_RS06850
   Rhea 27741; KEGG R01969; MetaNetX MNXR103346

4. Purine-Nucleoside Phosphorylase (Deoxyinosine), EC 2.4.2.1, 2.4.2.4
   Deoxyinosine + phosphate <-> 2-Deoxy-D-ribose 1-phosphate + Hypoxanthine  (cytosol)
   Genes: AMCSP04_RS06860 or AMCSP04_RS06850
   Rhea 27753; KEGG R02748; MetaNetX MNXR103348

5. Purine-Nucleoside Phosphorylase (Inosine), EC 2.4.2.1, 2.4.2.15
   Inosine + phosphate <-> Hypoxanthine + alpha-D-Ribose 1-phosphate  (cytosol)
   Genes: AMCSP04_RS06860 or AMCSP04_RS06850
   Rhea 27649; KEGG R01863; MetaNetX MNXR103347

6. Purine-Nucleoside Phosphorylase (Guanosine), EC 2.4.2.1, 2.4.2.15
   Guanosine + phosphate <-> Guanine + alpha-D-Ribose 1-phosphate  (cytosol)
   Genes: AMCSP04_RS06860 or AMCSP04_RS06850
   Rhea 13236; KEGG R02147; MetaNetX MNXR103345

7. xanthine phosphoribosyltransferase, EC 2.4.2.22, 2.4.2.8
   5-Phospho-alpha-D-ribose 1-diphosphate + Xanthine -> Diphosphate + Xanthosine 5-phosphate  (cytosol)
   Genes: AMCSP04_RS13050 or AMCSP04_RS11005
   KEGG R02142; MetaNetX MNXR105243

Genes: AMCSP04_RS03405, AMCSP04_RS03410, AMCSP04_RS06850, AMCSP04_RS06860, AMCSP04_RS13050, AMCSP04_RS11005

Subsystem: Purine catabolism